SRR9222396.asm1 (Gibbons-Lab/2021_microbiome_course_data): Vitamins and Cofactor Biosynthesis
Organism: an organism or community that the file does not name
8 reactions and 1 gene.
The model file names no subsystems; reactions are grouped by the subsystem or pathway that their identifiers have in BiGG, VMH, KEGG or MetaCyc, so a group may be only a fragment of its pathway.

1. Acyl Carrier Protein Synthase, EC 3.6.1.-
   Coenzyme A + H2O → 2 H+ + Pantetheine 4'-phosphate + Adenosine 3',5'-bisphosphate  (cytosol)

2. Adenosylcobinamide-phosphate synthase, EC 6.3.1.10
   Adenosyl-cobyric acid + 1-Aminopropan-2-ol + ATP → Adenosyl cobinamide + ADP + H+ + Phosphate  (cytosol)
   Genes: k141_153_8

3. Adenosylcobinamide-phosphate synthase, EC 6.3.1.10
   Adenosyl-cobyric acid + D-1-Aminopropan-2-ol O-phosphate + ATP → Adenosyl cobinamide phosphate + ADP + H+ + Phosphate  (cytosol)
   Genes: k141_153_8

4. Hydroxymethylpyrimidine kinase (GTP)
   4-Amino-5-hydroxymethyl-2-methylpyrimidine + GTP → 4-Amino-2-methyl-5-phosphomethylpyrimidine + GDP + H+  (cytosol)

5. Phosphopantothenate-cysteine ligase, EC 6.3.2.5
   D-4'-Phosphopantothenate + CTP + L-Cysteine → N-((R)-4-Phosphopantothenoyl)-L-cysteine + CDP + H+ + Phosphate  (cytosol)

6. Protoporphyrinogen oxidase (anaerobic, menaquinone)
   3 Menaquinone 8 + Protoporphyrinogen IX → 3 Menaquinol 8 + Protoporphyrin  (cytosol)

7. 5-hydroxybenzimidazole synthase
   5-amino-1-(5-phospho-D-ribosyl)imidazole → 5-hydroxybenzimidazole + Formate + Ammonium + Phosphate  (cytosol)

8. 5-hydroxybenzimidazole methyltransferase
   5-hydroxybenzimidazole + 2 S-Adenosyl-L-methionine + Nicotinamide adenine dinucleotide phosphate - reduced → 2 S-Adenosyl-L-homocysteine + 5,6-Dimethylbenzimidazole + H2O + H+ + Nicotinamide adenine dinucleotide phosphate  (cytosol)